1196189.3 (emmamglass/PATHGENN): Phenylalanine, tyrosine and tryptophan biosynthesis
Organism: Listeria monocytogenes serotype 1/2a str. 10-1046
19 reactions and 29 genes.
The model file names no subsystems; reactions are grouped by the subsystem or pathway that their identifiers have in BiGG, VMH, KEGG or MetaCyc, so a group may be only a fragment of its pathway.
The model names genes by KEGG entries, such as lmr:LMR479A_1629. These are probably homologs, not this organism's own genes.

- Pretyrosine + H+ -> L-Phenylalanine + H2O + CO2 in the cytosol. L-Arogenate hydro-lyase (decarboxylating) (EC 4.2.1.51, 4.2.1.91), encoded by lmr:LMR479A_1629 or ror:RORB6_24320 or spt:SPA1000 or haa:A5892_18630 or mmes:MMSR116_04655.
- Shikimate + NADP <-> 3-Dehydroshikimate + NADPH + H+ in the cytosol. Shikimate 5-Dehydrogenase (EC 1.1.1.25, 1.1.1.282), encoded by lmo:lmo1490 or puv:PUV_21100 or lmn:LM5578_2439 or lmo:lmo0490.
- 5-Dehydroquinate <-> H2O + 3-Dehydroshikimate in the cytosol. 3-DEHYDROQUINATE-DEHYDRATASE-RXN (EC 4.2.1.10), encoded by puv:PUV_21100 or lmo:lmo0491.
- ATP + Shikimate <-> ADP + H+ + 3-phosphoshikimate in the cytosol. ATP:shikimate 3-phosphotransferase (EC 2.7.1.71), encoded by lmn:LM5578_1949.
- 3-phosphoshikimate + Phosphoenolpyruvate -> Phosphate + 5-O--1-Carboxyvinyl-3-phosphoshikimate in the cytosol. 3-Phosphoshikimate 1-Carboxyvinyltransferase (EC 2.5.1.19), encoded by lmom:IJ09_00215 or emg:BBD33_02220.
- 5-O--1-Carboxyvinyl-3-phosphoshikimate -> Chorismate + Phosphate in the cytosol. Chorismate Synthase (EC 4.2.3.5), encoded by lmo:lmo1928.
- Chorismate -> Prephenate in the cytosol. Chorismate Mutase (EC 5.4.99.5), encoded by lmo:lmo1926 or lmo:lmo1600.
- Prephenate + H+ -> Phenylpyruvate + H2O + CO2 in the cytosol. Prephenate Dehydratase (EC 4.2.1.51, 4.2.1.91), encoded by lmr:LMR479A_1629 or ror:RORB6_24320 or spt:SPA1000 or haa:A5892_18630 or mmes:MMSR116_04655.
- NAD + Prephenate -> NADH + CO2 + p-hydroxyphenylpyruvate in the cytosol. Prephenate Dehydrogenase (EC 1.3.1.12), encoded by lmn:LM5578_2125.
- Oxaloacetate + Pretyrosine <-> L-Aspartate + Prephenate in the cytosol. L-arogenate:2-oxoglutarate aminotransferase (EC 2.6.1.57, 2.6.1.78), encoded by mdv:C5Q96_00430.
- L-Glutamine + Chorismate -> Pyruvate + L-Glutamate + H+ + Anthranilate in the cytosol. ANS (EC 4.1.3.27), encoded by lmn:LM5578_1779 or sen:SACE_5354 or lmn:LM5578_0110 or lmn:LM5578_1780.
- Anthranilate + PRPP -> N-5-phosphoribosyl-anthranilate + PPi + H+ in the cytosol. ANPRT (EC 2.4.2.18), encoded by lmn:LM5578_1778 or daa:AKL17_1428.
- N-5-phosphoribosyl-anthranilate <-> 1-(2-carboxyphenylamino)-1-deoxyribulose 5-phosphate in the cytosol. Pra Isomerase (EC 5.3.1.24), encoded by lmo:lmo1629.
- 1-(2-carboxyphenylamino)-1-deoxyribulose 5-phosphate + H+ -> Indoleglycerol phosphate + H2O + CO2 in the cytosol. 1-(2-Carboxyphenylamino)-1-deoxy-D-ribulose-5-phosphate (EC 4.1.1.48), encoded by lmn:LM5578_1777.
- Indoleglycerol phosphate <-> indol + Glyceraldehyde3-phosphate in the cytosol. (1S,2R)-1-C-(Indol-3-Yl)Glycerol 3-Phosphate D-Glyceraldehyde-3-Phosphate-Lyase (EC 4.1.2.8, 4.2.1.20), encoded by lmo:lmo1627 or lmo:lmo1628.
- L-Serine + indol -> L-Tryptophan + H2O in the cytosol. L-Serine hydro-lyase (adding indoleglycerol-phosphate) (EC 4.2.1.122, 4.2.1.20), encoded by lmo:lmo1627 or lmo:lmo1628.
- NH3 + Chorismate -> H2O + Pyruvate + H+ + Anthranilate in the cytosol. Chorismate Pyruvate-Lyase (Amino-Accepting; Anthranilate-Forming) (EC 4.1.3.27), encoded by lmn:LM5578_1779 or sen:SACE_5354 or lmn:LM5578_0110 or lmn:LM5578_1780.
- H2O + Phosphoenolpyruvate + D-Erythrose4-phosphate -> Phosphate + DAHP in the cytosol. Dahpsyn-Rxn.N (EC 2.5.1.54, 4.1.2.15), encoded by lmo:lmo1600.
- DAHP -> Phosphate + 5-Dehydroquinate in the cytosol. 3-Dehydroquinate-Synthase-Rxn.D (EC 4.2.3.4), encoded by lmn:LM5578_2128.

Genes: lmo:lmo1928, lmn:LM5578_1777, lmo:lmo1627, lmo:lmo1628, lmr:LMR479A_1629, ror:RORB6_24320, spt:SPA1000, haa:A5892_18630, mmes:MMSR116_04655, lmo:lmo1926, lmo:lmo1600, lmom:IJ09_00215, emg:BBD33_02220, lmo:lmo1490, puv:PUV_21100, lmn:LM5578_2439, lmo:lmo0490, lmn:LM5578_1949, lmn:LM5578_1778, daa:AKL17_1428, lmo:lmo0491, lmn:LM5578_2125, lmo:lmo1629, mdv:C5Q96_00430, lmn:LM5578_1779, sen:SACE_5354, lmn:LM5578_0110, lmn:LM5578_1780, lmn:LM5578_2128